Model Exported from COBRA Toolbox (hongzhonglu/yeast_GEM_multi_omics_analysis): Alternate carbon metabolism
Organism: Saccharomyces cerevisiae S288C
13 reactions and 7 genes.

reaction | equation | compartment | EC | gene rule | PMID
r_0987: S-formylglutathione hydralase | H2O + S-formylglutathione -> formate + glutathione + H+ | cytoplasm | - | YJL068C | -
r_4191: 2-Deoxy-D-glucose 6-phosphate phosphohydrolase | H2O + 2-deoxy-D-glucose 6-phosphate <-> phosphate + 2-deoxy-D-glucose | cytoplasm | - | DOG2 [YHR043C] or DOG1 [YHR044C] | -
r_4220: 4-nitrophenyl phosphate phosphohydrolase | H2O + 4-nitrophenyl phosphate <-> H+ + phosphate + 4-nitrophenol | cytoplasm | - | PHO13 [YDL236W] | -
r_4230: Probable amidase (EC 3.5.1.4) | ammonium + Acrylic acid <-> H2O + Acrylamide | cytoplasm | - | AMD2 [YDR242W] | -
r_4303: Fatty aldehyde dehydrogenase HFD1 (EC 1.2.1.3) | H2O + NAD + trans-3-Chloroallyl aldehyde <-> 2 H+ + NADH + trans-3-Chloroacrylic acid | cytoplasm | - | HFD1 [YMR110C] | -
r_4304: Fatty aldehyde dehydrogenase HFD1 (EC 1.2.1.3) | H2O + NAD + cis-3-Chloroallyl aldehyde <-> 2 H+ + NADH + cis-3-Chloroacrylic acid | cytoplasm | - | HFD1 [YMR110C] | -
r_4305: Chloroacetaldehyde:NAD+ oxidoreductase | H2O + NAD + Chloroacetaldehyde <-> 2 H+ + NADH + Chloroacetic acid | cytoplasm | - | HFD1 [YMR110C] | -
r_4306: Aldehyde:NAD+ oxidoreductase | H2O + NAD + Perillyl aldehyde <-> 2 H+ + NADH + Perillic acid | cytoplasm | - | HFD1 [YMR110C] | -
r_4390: beta-glucosidase (methyl-alpha-D-glucoside) | H2O + methyl alpha-D-glucopyranoside <-> D-glucose + methanol | cytoplasm | - | - | -
r_4491: arabinose reductase (D-arabinose) | D-arabinose + H+ + NADPH -> NADP(+) + D-arabinitol | cytoplasm | - | - | -
r_0321: D-arabinose 1-dehydrogenase (NADP) | D-arabinose + NADP(+) -> D-arabinono-1,4-lactone + H+ + NADPH | cytoplasm | - | ARA1 [YBR149W] | -
r_4569: Carboxylic ester hydrolases | acetate + H+ + Hydroquinone -> H2O + 4-hydroxyphenyl acetate | cytoplasm | - | - | -
r_4575: 3-oxopropanoate carboxy-lyase | H+ + 3-oxopropanoate -> acetaldehyde + CO2 | cytoplasm | - | - | -

Genes: ARA1, YJL068C, DOG2, DOG1, PHO13, AMD2, HFD1